Pathway: Thiamine metabolism - Bifidobacterium breve NCFB 2258
KEGG pathway bbrn00730
Organism: Bifidobacterium breve NCFB 2258 (Prokaryotes > Bacteria > Actinomycetota > Bifidobacterium)
Projected from a reference pathway through KEGG orthologs, so not all of it need apply to this organism.
Class: Metabolism > Metabolism of cofactors and vitamins

## Thiamine salvage pathway, HMP/HET => TMP (module M00899, partly present)
(1) 5-(2-Hydroxyethyl)-4-methylthiazole => 4-Methyl-5-(2-phosphooxyethyl)thiazole. ATP + 5-(2-Hydroxyethyl)-4-methylthiazole <=> ADP + 4-Methyl-5-(2-phosphooxyethyl)thiazole (R04448, EC 2.7.1.50). Catalysed by hydroxyethylthiazole kinase: B2258_1286.
(2) New starting compound: 4-Amino-5-hydroxymethyl-2-methylpyrimidine => 4-Amino-2-methyl-5-(phosphooxymethyl)pyrimidine. ATP + 4-Amino-5-hydroxymethyl-2-methylpyrimidine <=> ADP + 4-Amino-2-methyl-5-(phosphooxymethyl)pyrimidine (R03471, EC 2.7.1.49). Catalysed by hydroxymethylpyrimidine/phosphomethylpyrimidine kinase: B2258_1289.
(3) 4-Amino-2-methyl-5-(phosphooxymethyl)pyrimidine => 4-Amino-5-hydroxymethyl-2-methylpyrimidine diphosphate. ATP + 4-Amino-2-methyl-5-(phosphooxymethyl)pyrimidine <=> ADP + 4-Amino-5-hydroxymethyl-2-methylpyrimidine diphosphate (R04509, EC 2.7.4.7). Catalysed by hydroxymethylpyrimidine/phosphomethylpyrimidine kinase: B2258_1289.
(4) 4-Amino-5-hydroxymethyl-2-methylpyrimidine diphosphate + 4-Methyl-5-(2-phosphooxyethyl)thiazole => Thiamin monophosphate. Reaction R03223. No gene is listed for this step.

## Further reactions
1-Deoxy-D-xylulose 5-phosphate + Iminoglycine + Thiocarboxy-[sulfur-carrier protein] => 2-[(2R,5Z)-2-Carboxy-4-methylthiazol-5(2H)-ylidene]ethyl phosphate. 1-Deoxy-D-xylulose 5-phosphate + Iminoglycine + Thiocarboxy-[sulfur-carrier protein] <=> 2-[(2R,5Z)-2-Carboxy-4-methylthiazol-5(2H)-ylidene]ethyl phosphate + Sulfur-carrier protein + 2 H2O (R10247, EC 2.8.1.10). Catalysed by thiazole synthase: B2258_0662.
Aminoimidazole ribotide => 4-Amino-2-methyl-5-(phosphooxymethyl)pyrimidine. Aminoimidazole ribotide + S-Adenosyl-L-methionine <=> 4-Amino-2-methyl-5-(phosphooxymethyl)pyrimidine + 5'-Deoxyadenosine + L-Methionine + Formate + CO (R03472, EC 4.1.99.17). Catalysed by phosphomethylpyrimidine synthase: B2258_1287.
Thiamine => Thiamin diphosphate. ATP + Thiamine <=> AMP + Thiamin diphosphate (R00619, EC 2.7.6.2). Catalysed by thiamine pyrophosphokinase: B2258_1207.
Thiamin diphosphate => Thiamin triphosphate. Thiamin diphosphate + ADP <=> Thiamin triphosphate + AMP (R11319, EC 2.7.4.3). Catalysed by adenylate kinase: B2258_1634.
Thiamine => 4-Amino-5-hydroxymethyl-2-methylpyrimidine + 5-(2-Hydroxyethyl)-4-methylthiazole. Thiamine + H2O <=> 4-Amino-5-hydroxymethyl-2-methylpyrimidine + 5-(2-Hydroxyethyl)-4-methylthiazole + H+ (R02133, EC 3.5.99.2). Catalysed by thiaminase (transcriptional activator TenA): B2258_0927.
4-Amino-5-aminomethyl-2-methylpyrimidine => 4-Amino-5-hydroxymethyl-2-methylpyrimidine. 4-Amino-5-aminomethyl-2-methylpyrimidine + H2O <=> 4-Amino-5-hydroxymethyl-2-methylpyrimidine + Ammonia (R09993, EC 3.5.99.2). Catalysed by thiaminase (transcriptional activator TenA): B2258_0927.
D-Glyceraldehyde 3-phosphate + Pyruvate => 1-Deoxy-D-xylulose 5-phosphate. Pyruvate + D-Glyceraldehyde 3-phosphate <=> 1-Deoxy-D-xylulose 5-phosphate + CO2 (R05636, EC 2.2.1.7). Catalysed by 1-deoxy-D-xylulose-5-phosphate synthase: B2258_0519.
[Enzyme]-cysteine + L-Cysteine => [Enzyme]-S-sulfanylcysteine. [Enzyme]-cysteine + L-Cysteine <=> [Enzyme]-S-sulfanylcysteine + L-Alanine (R07460, EC 2.8.1.7). Catalysed by cysteine desulfurase: B2258_1191.
